Propanoate metabolism in Prevotella oris C735
Subsystem of AGORA2 Prevotella oris C735, a genome-scale metabolic model of Prevotella oris C735, version 2.01. It holds 4 reactions and 8 genes.
Reactions are grouped by the subsystem they have in other AGORA2 strains.

reaction | equation | compartment | EC | gene rule | PMID
AACOAT: Acetoacetyl Coenzyme A:Acetate Coa-Transferase | Acetoacetate + ATP + CoA => Acetoacetyl-CoA + AMP + Diphosphate | cytoplasm | 6.2.1.16 | (HMPREF0665_RS08735 or HMPREF0665_RS10475 or HMPREF0665_RS02315 or HMPREF0665_RS09115 or HMPREF0665_RS02320) and unknown gene | -
OBTFL: 2-Oxobutanoate formate lyase | 2-Oxobutanoate + CoA => Formate + Propanoyl-CoA | cytoplasm | 2.3.1.54 | HMPREF0665_RS11185 | -
PTA2: Phosphate acetyltransferase | phosphate + Propanoyl-CoA => CoA + Propanoyl phosphate | cytoplasm | 2.3.1.8 | HMPREF0665_RS09070 | -
PPAKr: Propionate kinase | ADP + Propanoyl phosphate <=> ATP + Propionate | cytoplasm | 2.7.2.1 | HMPREF0665_RS09080 | -